Ascorbate and aldarate metabolism in Cellvibrio gilvus (strain ATCC 13127 / NRRL B-14078)
Subsystem of Path2Models BMID000000140516, a genome-scale metabolic model of Cellvibrio gilvus (strain ATCC 13127 / NRRL B-14078). It holds 3 reactions and 3 genes.
The model assigns no subsystems; reactions are grouped by the KEGG pathway of their KEGG reaction, so a group may be only a fragment of its pathway. Arrows are two-way because the pipeline did not curate directions.

- D-xylulose 5-phosphate(2-) <-> L-ribulose 5-phosphate(2-) in the intracellular. L-ribulose-5-phosphate 4-epimerase (EC 5.1.3.4), encoded by Celgi_2578. KEGG R05850.
- H2O + UDP-D-glucose(2-) + 2 NAD(+) <-> 3 H(+) + 2 NADH(2-) + UDP-alpha-D-glucuronate(3-) in the intracellular. UDP-glucose:NAD+ 6-oxidoreductase (EC 1.1.1.22), encoded by Celgi_0495. KEGG R00286.
- H(+) + NADH(2-) + L-galactono-1,4-lactone <-> L-galactopyranose + NAD(+) in the intracellular. L-galactose:NAD+ 1-oxidoreductase (EC 1.1.1.122, 1.1.1.316), encoded by Celgi_3125. KEGG R07675.

Genes: Celgi_2578, Celgi_0495, Celgi_3125